A KEGG organism pathway
Organism: Amygdalobacter nucleatus (Prokaryotes > Bacteria > Clostridia > Amygdalobacter)
Projected from a reference pathway through KEGG orthologs, so not all of it need apply to this organism.

Reaction sequence 1 (genes listed for only part of it):
Step 1: D-Glyceraldehyde 3-phosphate + Pyruvate <=> 1-Deoxy-D-xylulose 5-phosphate. Pyruvate + D-Glyceraldehyde 3-phosphate <=> 1-Deoxy-D-xylulose 5-phosphate + CO2 (R05636, EC 2.2.1.7). Catalysed by 1-deoxy-D-xylulose-5-phosphate synthase: dxs (PYS63_05520).
Step 2: 1-Deoxy-D-xylulose 5-phosphate <=> 2-C-Methyl-D-erythritol 4-phosphate. 2-C-Methyl-D-erythritol 4-phosphate + NADP+ <=> 1-Deoxy-D-xylulose 5-phosphate + NADPH + H+ (R05688, EC 1.1.1.267). Catalysed by 1-deoxy-D-xylulose-5-phosphate reductoisomerase: dxr (PYS63_03860).
Step 3: 2-C-Methyl-D-erythritol 4-phosphate <=> 4-(Cytidine 5'-diphospho)-2-C-methyl-D-erythritol. 2-C-Methyl-D-erythritol 4-phosphate + CTP <=> 4-(Cytidine 5'-diphospho)-2-C-methyl-D-erythritol + Diphosphate (R05633, EC 2.7.7.60). Catalysed by 2-C-methyl-D-erythritol 4-phosphate cytidylyltransferase: PYS63_06330.
Step 4: 4-(Cytidine 5'-diphospho)-2-C-methyl-D-erythritol <=> 2-Phospho-4-(cytidine 5'-diphospho)-2-C-methyl-D-erythritol. Reaction R05634. No gene is listed for this step.
Step 5: 2-Phospho-4-(cytidine 5'-diphospho)-2-C-methyl-D-erythritol <=> 2-C-Methyl-D-erythritol 2,4-cyclodiphosphate. 2-Phospho-4-(cytidine 5'-diphospho)-2-C-methyl-D-erythritol <=> 2-C-Methyl-D-erythritol 2,4-cyclodiphosphate + CMP (R05637, EC 4.6.1.12). Catalysed by 2-C-methyl-D-erythritol 2,4-cyclodiphosphate synthase: PYS63_06345.
Step 6: 2-C-Methyl-D-erythritol 2,4-cyclodiphosphate <=> 1-Hydroxy-2-methyl-2-butenyl 4-diphosphate. 2-C-Methyl-D-erythritol 2,4-cyclodiphosphate + 2 Reduced ferredoxin <=> 1-Hydroxy-2-methyl-2-butenyl 4-diphosphate + H2O + 2 Oxidized ferredoxin (R08689, EC 1.17.7.1). Catalysed by (E)-4-hydroxy-3-methylbut-2-enyl-diphosphate synthase: ispG (PYS63_03850). Alternatively: 1-Hydroxy-2-methyl-2-butenyl 4-diphosphate + H2O + Oxidized flavodoxin <=> 2-C-Methyl-D-erythritol 2,4-cyclodiphosphate + Reduced flavodoxin (R10859, EC 1.17.7.3). Catalysed by (E)-4-hydroxy-3-methylbut-2-enyl-diphosphate synthase: ispG.
Step 7: 1-Hydroxy-2-methyl-2-butenyl 4-diphosphate <=> Isopentenyl diphosphate. 1-Hydroxy-2-methyl-2-butenyl 4-diphosphate + 2 Reduced ferredoxin + 2 H+ <=> Isopentenyl diphosphate + 2 Oxidized ferredoxin + H2O (R05884, EC 1.17.7.4). Catalysed by 4-hydroxy-3-methylbut-2-en-1-yl diphosphate reductase: PYS63_03170.
Step 8: Isopentenyl diphosphate <=> Dimethylallyl diphosphate. Reaction R01123. No gene is listed for this step.

Reaction sequence 2:
Step 1: Dimethylallyl diphosphate + Isopentenyl diphosphate <=> Geranyl diphosphate. Dimethylallyl diphosphate + Isopentenyl diphosphate <=> Diphosphate + Geranyl diphosphate (R01658, EC 2.5.1.1). Catalysed by geranylgeranyl diphosphate synthase, type II: PYS63_05525.
Step 2: Geranyl diphosphate + Isopentenyl diphosphate <=> trans,trans-Farnesyl diphosphate. Geranyl diphosphate + Isopentenyl diphosphate <=> Diphosphate + trans,trans-Farnesyl diphosphate (R02003, EC 2.5.1.10). Catalysed by geranylgeranyl diphosphate synthase, type II: PYS63_05525.
Step 3: trans,trans-Farnesyl diphosphate + Isopentenyl diphosphate <=> Geranylgeranyl diphosphate. trans,trans-Farnesyl diphosphate + Isopentenyl diphosphate <=> Diphosphate + Geranylgeranyl diphosphate (R02061, EC 2.5.1.29). Catalysed by geranylgeranyl diphosphate synthase, type II: PYS63_05525.

Reaction sequence 3 (genes listed for only part of it):
Step 1: D-Glucose 1-phosphate <=> ADP-glucose. ATP + D-Glucose 1-phosphate <=> Diphosphate + ADP-glucose (R00948, EC 2.7.7.27). Catalysed by glucose-1-phosphate adenylyltransferase: PYS63_02545, glgD (PYS63_02550).
Step 2: ADP-glucose <=> Amylose. ADP-glucose + Amylose <=> ADP + Amylose (R02421, EC 2.4.1.21). Catalysed by starch synthase: glgA (PYS63_02555).
Step 3: Amylose <=> Starch (R02110, EC 2.4.1.18). Catalysed by 1,4-alpha-glucan branching enzyme: glgB (PYS63_02970).
Step 4: Starch <=> Maltodextrin. Reaction R11261. No gene is listed for this step.
Step 5: Maltodextrin <=> 1-alpha-D-[(1->4)-alpha-D-Glucosyl](n-1)-alpha-D-glucopyranoside. Reaction R01824. No gene is listed for this step.
Step 6: 1-alpha-D-[(1->4)-alpha-D-Glucosyl](n-1)-alpha-D-glucopyranoside <=> alpha,alpha-Trehalose. Reaction R11256. No gene is listed for this step.

Further reactions:
  L-Glutamate <=> L-Glutamyl-tRNA(Glu). tRNA(Glu) + L-Glutamate + ATP <=> L-Glutamyl-tRNA(Glu) + Diphosphate + AMP (R05578, EC 6.1.1.17). Catalysed by glutamyl-tRNA synthetase: gltX (PYS63_00550).
  2-Phosphoglycolate <=> Glycolate. 2-Phosphoglycolate + H2O <=> Glycolate + Orthophosphate (R01334, EC 3.1.3.18). Catalysed by phosphoglycolate phosphatase: PYS63_06550.
  Anthraniloyl-CoA <=> 2-Methylquinolin-4-ol. Anthraniloyl-CoA + 2 Malonyl-CoA <=> 2-Methylquinolin-4-ol + 3 CO2 + 3 CoA (R12049, EC 2.3.1.-). Catalysed by acyl carrier protein: acpP (PYS63_03450).
  L-Methionine <=> S-Adenosyl-L-methionine. Orthophosphate + Diphosphate + S-Adenosyl-L-methionine <=> ATP + L-Methionine + H2O (R00177, EC 2.5.1.6). Catalysed by S-adenosylmethionine synthetase: metK (PYS63_04160).
  Ammonia <=> L-Glutamine. ATP + L-Glutamate + Ammonia <=> ADP + Orthophosphate + L-Glutamine (R00253, EC 6.3.1.2). Catalysed by glutamine synthetase: glnA (PYS63_01390).
  Carbamoyl phosphate <=> L-Citrulline. Carbamoyl phosphate + L-Ornithine <=> Orthophosphate + L-Citrulline (R01398, EC 2.1.3.3). Catalysed by ornithine carbamoyltransferase: argF (PYS63_05350).
  2-Dehydropantoate <=> (R)-Pantoate. (R)-Pantoate + NADP+ <=> 2-Dehydropantoate + NADPH + H+ (R02472, EC 1.1.1.169). Catalysed by 2-dehydropantoate 2-reductase: PYS63_00325.
  trans,trans-Farnesyl diphosphate <=> di-trans,poly-cis-Undecaprenyl diphosphate. trans,trans-Farnesyl diphosphate + 8 Isopentenyl diphosphate <=> di-trans,poly-cis-Undecaprenyl diphosphate + 8 Diphosphate (R06447, EC 2.5.1.31). Catalysed by undecaprenyl diphosphate synthase: uppS (PYS63_03870).
  Malonyl-CoA <=> Dodecanoyl-[acyl-carrier protein]. Malonyl-CoA + Acetyl-CoA <=> Dodecanoyl-[acyl-carrier protein] (R11671). Catalysed by 3-oxoacyl-[acyl-carrier protein] reductase: PYS63_03745.
  Pyruvate <=> Phosphoenolpyruvate. ATP + Pyruvate <=> ADP + Phosphoenolpyruvate (R00200, EC 2.7.1.40). Catalysed by pyruvate kinase: pyk (PYS63_02430).
  Pyruvate <=> Acetyl-CoA. 2 Reduced ferredoxin + Acetyl-CoA + CO2 + 2 H+ <=> 2 Oxidized ferredoxin + Pyruvate + CoA (R01196, EC 1.2.7.1). Catalysed by pyruvate-ferredoxin/flavodoxin oxidoreductase: nifJ (PYS63_05715).
  Dimethylallyl diphosphate <=> tRNA containing 6-isopentenyladenosine. Dimethylallyl diphosphate + tRNA adenine <=> Diphosphate + tRNA containing 6-isopentenyladenosine (R01122, EC 2.5.1.75). Catalysed by tRNA dimethylallyltransferase: miaA (PYS63_03765).
  Dimethylallyl diphosphate <=> 1-Hydroxy-2-methyl-2-butenyl 4-diphosphate. Dimethylallyl diphosphate + 2 Oxidized ferredoxin + H2O <=> 1-Hydroxy-2-methyl-2-butenyl 4-diphosphate + 2 Reduced ferredoxin + 2 H+ (R08210, EC 1.17.7.4). Catalysed by 4-hydroxy-3-methylbut-2-en-1-yl diphosphate reductase: PYS63_03170.
  3-Phospho-D-glycerate <=> 3-Phospho-D-glyceroyl phosphate. ATP + 3-Phospho-D-glycerate <=> ADP + 3-Phospho-D-glyceroyl phosphate (R01512, EC 2.7.2.3). Catalysed by phosphoglycerate kinase: tpiA (PYS63_05720).
  L-Cystathionine <=> L-Homocysteine. L-Cystathionine + H2O <=> L-Homocysteine + Ammonia + Pyruvate (R01286, EC 4.4.1.13). Catalysed by cysteine-S-conjugate beta-lyase: PYS63_00495, PYS63_01515.
  D-Glycerate <=> 2-Phospho-D-glycerate. D-Glycerate + ATP <=> 2-Phospho-D-glycerate + ADP (R08572, EC 2.7.1.165). Catalysed by glycerate 2-kinase: PYS63_01380.
  2-Phospho-D-glycerate <=> Phosphoenolpyruvate. 2-Phospho-D-glycerate <=> Phosphoenolpyruvate + H2O (R00658, EC 4.2.1.11). Catalysed by enolase 1/2/3: eno (PYS63_06880).
  2-Phospho-D-glycerate <=> 3-Phospho-D-glycerate (R01518, EC 5.4.2.11). Catalysed by 2,3-bisphosphoglycerate-dependent phosphoglycerate mutase: gpmA (PYS63_00180).
  Ammonia <=> Carbamoyl phosphate. ATP + Ammonia + HCO3- <=> ADP + Carbamoyl phosphate + H2O (R00150, EC 2.7.2.2). Catalysed by carbamate kinase: arcC (PYS63_05345).
  Phosphatidate <=> CDP-diacylglycerol. CTP + Phosphatidate <=> Diphosphate + CDP-diacylglycerol (R01799, EC 2.7.7.41). Catalysed by phosphatidate cytidylyltransferase: PYS63_03865.
  Phosphatidate <=> 1-Acyl-sn-glycerol 3-phosphate. Phosphatidate + CoA <=> 1-Acyl-sn-glycerol 3-phosphate + Acyl-CoA (R02241, EC 2.3.1.51). Catalysed by 1-acyl-sn-glycerol-3-phosphate acyltransferase: PYS63_03165, PYS63_05745.
  D-Ribulose 5-phosphate <=> D-Xylulose 5-phosphate (R01529, EC 5.1.3.1). Catalysed by ribulose-phosphate 3-epimerase: rpe (PYS63_03575).
  D-Fructose 6-phosphate <=> D-Fructose 1,6-bisphosphate. ATP + D-Fructose 6-phosphate <=> ADP + D-Fructose 1,6-bisphosphate (R00756, EC 2.7.1.11). Catalysed by 6-phosphofructokinase 1: pfkA (PYS63_03605); ATP-dependent phosphofructokinase / diphosphate-dependent phosphofructokinase: PYS63_00415.
  D-Fructose 1,6-bisphosphate <=> Glycerone phosphate + D-Glyceraldehyde 3-phosphate (R01068, EC 4.1.2.13). Catalysed by fructose-bisphosphate aldolase, class II: PYS63_01445, PYS63_02175.
  D-Glyceraldehyde 3-phosphate <=> Glycerone phosphate (R01015, EC 5.3.1.1). Catalysed by triosephosphate isomerase (TIM): tpiA.
  D-Glyceraldehyde 3-phosphate <=> 3-Phospho-D-glyceroyl phosphate. D-Glyceraldehyde 3-phosphate + Orthophosphate + NAD+ <=> 3-Phospho-D-glyceroyl phosphate + NADH + H+ (R01061, EC 1.2.1.12). Catalysed by glyceraldehyde 3-phosphate dehydrogenase (phosphorylating): gap (PYS63_02565).
  D-Glyceraldehyde 3-phosphate + D-Fructose 6-phosphate <=> D-Erythrose 4-phosphate + D-Xylulose 5-phosphate. D-Fructose 6-phosphate + D-Glyceraldehyde 3-phosphate <=> D-Erythrose 4-phosphate + D-Xylulose 5-phosphate (R01067, EC 2.2.1.1). Catalysed by transketolase: PYS63_04870.
  D-Glyceraldehyde 3-phosphate + Sedoheptulose 7-phosphate <=> D-Xylulose 5-phosphate + D-Ribose 5-phosphate. Sedoheptulose 7-phosphate + D-Glyceraldehyde 3-phosphate <=> D-Ribose 5-phosphate + D-Xylulose 5-phosphate (R01641, EC 2.2.1.1). Catalysed by transketolase: PYS63_04870.
  D-Ribose 5-phosphate <=> 5-Phospho-alpha-D-ribose 1-diphosphate. ATP + D-Ribose 5-phosphate <=> AMP + 5-Phospho-alpha-D-ribose 1-diphosphate (R01049, EC 2.7.6.1). Catalysed by ribose-phosphate pyrophosphokinase: prs (PYS63_03095), PYS63_03100.
  D-Ribose 5-phosphate <=> D-Ribulose 5-phosphate (R01056, EC 5.3.1.6). Catalysed by ribose 5-phosphate isomerase B: rpiB (PYS63_00105).
  D-Fructose 6-phosphate <=> D-Fructose 1,6-bisphosphate. Diphosphate + D-Fructose 6-phosphate <=> Orthophosphate + D-Fructose 1,6-bisphosphate (R00764, EC 2.7.1.90). Catalysed by ATP-dependent phosphofructokinase / diphosphate-dependent phosphofructokinase: PYS63_00415.
  L-Arginine <=> L-Citrulline. L-Arginine + H2O <=> L-Citrulline + Ammonia (R00552, EC 3.5.3.6). Catalysed by arginine deiminase: arcA (PYS63_02110).
  (S)-Malate <=> Fumarate. (S)-Malate <=> Fumarate + H2O (R01082, EC 4.2.1.2). Catalysed by fumarate hydratase, class II: PYS63_02905.
  D-Glucose 1-phosphate <=> alpha-D-Glucose 6-phosphate (R00959, EC 5.4.2.2). Catalysed by phosphoglucomutase: PYS63_03590, PYS63_04955.
  alpha-D-Glucose 6-phosphate <=> beta-D-Glucose 6-phosphate (R02739, EC 5.3.1.9). Catalysed by glucose-6-phosphate isomerase: PYS63_03300.
  alpha-D-Glucose 6-phosphate <=> beta-D-Fructose 6-phosphate (R02740, EC 5.3.1.9). Catalysed by glucose-6-phosphate isomerase: PYS63_03300.
  alpha-D-Glucose 6-phosphate <=> D-Fructose 6-phosphate (R13199, EC 5.3.1.9). Catalysed by glucose-6-phosphate isomerase: PYS63_03300.
  D-Glucose 1-phosphate <=> D-Glucose 6-phosphate (R08639, EC 5.4.2.2). Catalysed by phosphoglucomutase: PYS63_03590, PYS63_04955.
  D-Glucose 6-phosphate <=> D-Glucose. ATP + D-Glucose <=> ADP + D-Glucose 6-phosphate (R00299, EC 2.7.1.1). Catalysed by hexokinase: PYS63_03415.
  D-Glucose 6-phosphate <=> D-Fructose 6-phosphate (R00771, EC 5.3.1.9). Catalysed by glucose-6-phosphate isomerase: PYS63_03300.
  1D-myo-Inositol 3-phosphate <=> myo-Inositol. 1D-myo-Inositol 3-phosphate + H2O <=> myo-Inositol + Orthophosphate (R01187, EC 3.1.3.25). Catalysed by myo-inositol-1(or 4)-monophosphatase: PYS63_06520.
  Starch <=> D-Glucose 1-phosphate. Starch + Orthophosphate <=> Amylose + D-Glucose 1-phosphate (R02111, EC 2.4.1.1). Catalysed by glycogen phosphorylase: PYS63_05625; 4-alpha-glucanotransferase: malQ (PYS63_06570); pullulanase: pulA (PYS63_05620).
  Starch <=> Maltose + Dextrin. Starch <=> Dextrin + Maltose (R02112, EC 3.2.1.133). Catalysed by cyclomaltodextrinase / maltogenic alpha-amylase / neopullulanase: PYS63_02365, PYS63_02660.
  Maltodextrin <=> Maltose. Maltodextrin + H2O <=> Maltose (R11262, EC 3.2.1.133). Catalysed by cyclomaltodextrinase / maltogenic alpha-amylase / neopullulanase: PYS63_02365, PYS63_02660.
  Aminofructose 6-phosphate <=> Iminoerythrose 4-phosphate. Aminofructose 6-phosphate + D-Ribose 5-phosphate <=> Iminoerythrose 4-phosphate + Sedoheptulose 7-phosphate (R06590, EC 2.2.1.1). Catalysed by transketolase: PYS63_04870.
  AMP <=> ADP. ATP + AMP <=> 2 ADP (R00127, EC 2.7.4.3). Catalysed by adenylate kinase: PYS63_06725.
  IMP <=> Xanthosine 5'-phosphate. IMP + NAD+ + H2O <=> Xanthosine 5'-phosphate + NADH + H+ (R01130, EC 1.1.1.205). Catalysed by IMP dehydrogenase: PYS63_04060.
  Xanthosine 5'-phosphate <=> Xanthine. Xanthosine 5'-phosphate + Diphosphate <=> Xanthine + 5-Phospho-alpha-D-ribose 1-diphosphate (R02142, EC 2.4.2.22, 2.4.2.8). Catalysed by hypoxanthine phosphoribosyltransferase: hpt (PYS63_03075); xanthine phosphoribosyltransferase: PYS63_02180, PYS63_02330.
  Xanthosine <=> Xanthine. Xanthosine + Orthophosphate <=> Xanthine + alpha-D-Ribose 1-phosphate (R02297, EC 2.4.2.1). Catalysed by purine-nucleoside phosphorylase: PYS63_06500.
  L-Asparagine <=> L-Aspartate. L-Asparagine + H2O <=> L-Aspartate + Ammonia (R00485, EC 3.5.1.1). Catalysed by L-asparaginase: PYS63_02145.
  L-Asparagine <=> L-Aspartate. ATP + L-Aspartate + L-Glutamine + H2O <=> AMP + Diphosphate + L-Asparagine + L-Glutamate (R00578, EC 6.3.5.4). Catalysed by asparagine synthase (glutamine-hydrolysing): asnB (PYS63_05995).
  Ethanol <=> Acetaldehyde. Ethanol + NAD+ <=> Acetaldehyde + NADH + H+ (R00754, EC 1.1.1.1). Catalysed by acetaldehyde dehydrogenase / alcohol dehydrogenase: adhE (PYS63_02530).
  alpha-D-Glucose <=> beta-D-Glucose (R01602, EC 5.1.3.3). Catalysed by aldose 1-epimerase: PYS63_04150.
  beta-D-Glucose <=> beta-D-Glucose 6-phosphate. ATP + beta-D-Glucose <=> ADP + beta-D-Glucose 6-phosphate (R01600, EC 2.7.1.1). Catalysed by hexokinase: PYS63_03415.
  Apo-[acyl-carrier protein] <=> Acyl-carrier protein. CoA + Apo-[acyl-carrier protein] <=> Adenosine 3',5'-bisphosphate + Acyl-carrier protein (R01625, EC 2.7.8.7). Catalysed by holo-[acyl-carrier protein] synthase: acpS (PYS63_04790).
  alpha-D-Glucose <=> alpha-D-Glucose 6-phosphate. ATP + alpha-D-Glucose <=> ADP + alpha-D-Glucose 6-phosphate (R01786, EC 2.7.1.1). Catalysed by hexokinase: PYS63_03415.
  Bilirubin beta-diglucuronide <=> D-Urobilinogen. Bilirubin beta-diglucuronide + 2 H2O + 3 Reduced acceptor <=> D-Urobilinogen + 2 D-Glucuronate + 3 Acceptor (R04979, EC 3.2.1.31). Catalysed by beta-glucuronidase: PYS63_06435.
  D-Fructose <=> D-Fructose 6-phosphate. ATP + D-Fructose <=> ADP + D-Fructose 6-phosphate (R00760, EC 2.7.1.1, 2.7.1.4). Catalysed by hexokinase: PYS63_03415; fructokinase: PYS63_04625.

Other genes on the map:
  ppdK (PYS63_02520): pyruvate, phosphate dikinase [K01006; EC 2.7.9.1]

Name of this pathway: Biosynthesis of secondary metabolites - Amygdalobacter nucleatus
KEGG pathway anq01110
Class: Pathway map

Related pathways:
  Glycolysis / Gluconeogenesis; Citrate cycle (TCA cycle); Pentose phosphate pathway; Arginine biosynthesis; Purine metabolism; Alanine, aspartate and glutamate metabolism; Glycine, serine and threonine metabolism; Cysteine and methionine metabolism; Lysine biosynthesis; Starch and sucrose metabolism; Streptomycin biosynthesis; Glycerophospholipid metabolism; Glyoxylate and dicarboxylate metabolism; Butanoate metabolism; Pantothenate and CoA biosynthesis; Porphyrin metabolism; Terpenoid backbone biosynthesis
